# Cardiolipin Biosynthesis CL(22:5(4Z,7Z,10Z,13Z,16Z)/22:5(7Z,10Z,13Z,16Z,19Z)/18:4(6Z,9Z,12Z,15Z)/18:1(9Z)) (SMP0255254)

Organism: Homo sapiens
Category: Metabolite Pathway / Metabolic

## Description
Cardiolipin (CL) is an important component of the inner mitochondrial membrane where it constitutes about 20% of the total lipid composition. It is essential for the optimal function of numerous enzymes that are involved in mitochondrial energy metabolism (Wikipedia). Cardiolipin biosynthesis occurs mainly in the mitochondria, but there also exists an alternative synthesis route for CDP-diacylglycerol that takes place in the endoplasmic reticulum. This second route may supplement this pathway. All membrane-localized enzymes are coloured dark green in the image. First, dihydroxyacetone phosphate (or glycerone phosphate) from glycolysis is used by the cytosolic enzyme glycerol-3-phosphate dehydrogenase [NAD(+)] to synthesize sn-glycerol 3-phosphate. Second, the mitochondrial outer membrane enzyme glycerol-3-phosphate acyltransferase esterifies an acyl-group to the sn-1 position of sn-glycerol 3-phosphate to form 1-acyl-sn-glycerol 3-phosphate (lysophosphatidic acid or LPA). Third, the enzyme 1-acyl-sn-glycerol-3-phosphate acyltransferase converts LPA into phosphatidic acid (PA or 1,2-diacyl-sn-glycerol 3-phosphate) by esterifying an acyl-group to the sn-2 position of the glycerol backbone. PA is then transferred to the inner mitochondrial membrane to continue cardiolipin synthesis. Fourth, magnesium-dependent phosphatidate cytidylyltransferase catalyzes the conversion of PA into CDP-diacylglycerol. Fifth, CDP-diacylglycerol--glycerol-3-phosphate 3-phosphatidyltransferase synthesizes phosphatidylglycerophosphate (PGP). Sixth, phosphatidylglycerophosphatase and protein-tyrosine phosphatase dephosphorylates PGP to form phosphatidylglycerol (PG). Last, cardiolipin synthase catalyzes the synthesis of cardiolipin by transferring a phosphatidyl group from a second CDP-diacylglycerol to PG. It requires a divalent metal cation cofactor.

## Reactions among these elements
1. Dihydroxyacetone phosphate + NADH => Glycerol 3-phosphate + NAD; catalysed by Glycerol-3-phosphate dehydrogenase [NAD(+)], cytoplasmic (GPD1)
2. Osbondoyl-CoA + Glycerol 3-phosphate => Coenzyme A + LysoPA(22:5(4Z,7Z,10Z,13Z,16Z)/0:0); catalysed by Glycerol-3-phosphate acyltransferase (GPAM)
3. LysoPA(22:5(4Z,7Z,10Z,13Z,16Z)/0:0) + Clupanodonoyl-CoA => PA(22:5(4Z,7Z,10Z,13Z,16Z)/22:5(7Z,10Z,13Z,16Z,19Z)) + Coenzyme A; catalysed by 1-Acyl-sn-glycerol-3-phosphate acyltransferase epsilon (AGPAT5)
4. Cytidine triphosphate + PA(22:5(4Z,7Z,10Z,13Z,16Z)/22:5(7Z,10Z,13Z,16Z,19Z)) => Pyrophosphate + CDP-DG(22:5(4Z,7Z,10Z,13Z,16Z)/22:5(7Z,10Z,13Z,16Z,19Z)); catalysed by Phosphatidate cytidylyltransferase 2 (CDS2)
5. CDP-DG(22:5(4Z,7Z,10Z,13Z,16Z)/22:5(7Z,10Z,13Z,16Z,19Z)) + Glycerol 3-phosphate => PGP(22:5(4Z,7Z,10Z,13Z,16Z)/22:5(7Z,10Z,13Z,16Z,19Z)) + Cytidine monophosphate; catalysed by CDP-diacylglycerol--glycerol-3-phosphate 3-phosphatidyltransferase, mitochondrial (PGS1)

## Proteins
Glycerol-3-phosphate dehydrogenase [NAD(+)], cytoplasmic (GPD1, P21695); 1-Acyl-sn-glycerol-3-phosphate acyltransferase epsilon (AGPAT5, Q9NUQ2); Phosphatidate cytidylyltransferase 2 (CDS2, O95674); CDP-diacylglycerol--glycerol-3-phosphate 3-phosphatidyltransferase, mitochondrial (PGS1, Q32NB8); Phosphatidylglycerophosphatase and protein-tyrosine phosphatase 1 (PTPMT1, Q8WUK0); Cardiolipin synthase (CRLS1, Q9UJA2); Glycerol-3-phosphate acyltransferase

## Genes in the diagram
GPAM

## Metabolites
CDP-DG(22:5(4Z,7Z,10Z,13Z,16Z)/22:5(7Z,10Z,13Z,16Z,19Z)); Clupanodonoyl-CoA; Coenzyme A; Cytidine monophosphate; Cytidine triphosphate; Dihydroxyacetone phosphate; Glycerol 3-phosphate; Hydrogen Ion; LysoPA(22:5(4Z,7Z,10Z,13Z,16Z)/0:0); NAD; NADH; Osbondoyl-CoA; PA(22:5(4Z,7Z,10Z,13Z,16Z)/22:5(7Z,10Z,13Z,16Z,19Z)); PG(16:0/16:0); PGP(22:5(4Z,7Z,10Z,13Z,16Z)/22:5(7Z,10Z,13Z,16Z,19Z)); Phosphate; Pyrophosphate; Water

## References
PMID 16678169, PMID 21173190, PMID 22409430, PMID 18238778, PMID 16460752, PMID 24549054, PMID 7772607, PMID 14702039, PMID 17974005